One subsystem of SRR9275246.asm1 (Gibbons-Lab/2021_microbiome_course_data), a genome-scale metabolic model of an organism or community that the file does not name: 3 reactions and 2 genes.
The model file names no subsystems; reactions are grouped by the subsystem or pathway that their identifiers have in BiGG, VMH, KEGG or MetaCyc, so a group may be only a fragment of its pathway.

- D-Galactose 6-phosphate <-> D-Tagatose 6-phosphate in the cytosol. Galactose-6-phosphate isomerase, no gene assigned. MetaNetX MNXR99928.
- Alpha-D-Galactose 1-phosphate + H+ + UTP <-> Diphosphate + UDPgalactose in the cytosol. Galactose 1 phosphate uridylyltransferase (EC 2.7.7.10, 2.7.7.64), encoded by k141_28_29. Rhea 14209, 14210; KEGG R00502; MetaNetX MNXR100014.
- H2O + Raffinose -> D-Galactose + Sucrose in the cytosol. Raffinose galactohydrolase (EC 3.2.1.22), encoded by k141_27_6. KEGG R01103, R06070; MetaNetX MNXR103419.

Subsystem: Galactose metabolism